Pathway: Glyoxylate and dicarboxylate metabolism - Prochlorococcus marinus MIT 9301
KEGG pathway pmg00630
Organism: Prochlorococcus marinus MIT 9301 (Prokaryotes > Bacteria > Cyanobacteriota > Prochlorococcus)
Projected from a reference pathway through KEGG orthologs, so not all of it need apply to this organism.
Class: Metabolism > Carbohydrate metabolism

## Photorespiration (module M00532, partly present)
(1) D-Ribulose 1,5-bisphosphate => 2-Phosphoglycolate + 3-Phospho-D-glycerate. D-Ribulose 1,5-bisphosphate + Oxygen <=> 3-Phospho-D-glycerate + 2-Phosphoglycolate (R03140, EC 4.1.1.39). Catalysed by ribulose-bisphosphate carboxylase large chain: rbcL (P9301_05761); ribulose-bisphosphate carboxylase small chain: rbcS (P9301_05771).
(2) 2-Phosphoglycolate => Glycolate. Reaction R01334. No gene is listed for this step.
(3) Glycolate + Oxygen <=> Glyoxylate + Hydrogen peroxide. Reaction R00475. No gene is listed for this step.
(4) Hydrogen peroxide => Oxygen. Reaction R00009. No gene is listed for this step.
(5) From the product of step 3: Glyoxylate + L-Glutamate => 2-Oxoglutarate + Glycine. Glycine + 2-Oxoglutarate <=> Glyoxylate + L-Glutamate (R00372, EC 2.6.1.44). Catalysed by alanine-glyoxylate transaminase / serine-glyoxylate transaminase / serine-pyruvate transaminase: spt (P9301_09401).
  Alternative to step 5: Glyoxylate => Glycine. L-Alanine + Glyoxylate <=> Pyruvate + Glycine (R00369, EC 2.6.1.44). Catalysed by alanine-glyoxylate transaminase / serine-glyoxylate transaminase / serine-pyruvate transaminase: spt.
(6) Glycine => L-Serine. 5,10-Methylenetetrahydrofolate + Glycine + H2O <=> Tetrahydrofolate + L-Serine (R00945, EC 2.1.2.1). Catalysed by glycine hydroxymethyltransferase: glyA (P9301_02811).
(7) L-Serine + Glyoxylate <=> Hydroxypyruvate + Glycine (R00588, EC 2.6.1.45). Catalysed by alanine-glyoxylate transaminase / serine-glyoxylate transaminase / serine-pyruvate transaminase: spt.
(8) Hydroxypyruvate => D-Glycerate. Reaction R01388 or R01392. No gene is listed for this step.
(9) D-Glycerate => 3-Phospho-D-glycerate. ATP + D-Glycerate <=> ADP + 3-Phospho-D-glycerate (R01514, EC 2.7.1.31). Catalysed by D-glycerate 3-kinase: P9301_08971.
(10) From the product of step 7: Glycine => Ammonia. Glycine + Tetrahydrofolate + NAD+ <=> 5,10-Methylenetetrahydrofolate + Ammonia + CO2 + NADH + H+ (R01221, EC 1.4.1.27). Catalysed by glycine cleavage system P protein (glycine dehydrogenase): gcvP (P9301_18581); dihydrolipoyl dehydrogenase: lpd (P9301_14831); glycine cleavage system T protein (aminomethyltransferase): gcvT (P9301_18781); glycine cleavage system H protein: gcvH (P9301_18591).

## Further reactions
  Acetyl-CoA + Oxaloacetate <=> Citrate. Citrate + CoA <=> Acetyl-CoA + H2O + Oxaloacetate (R00351, EC 2.3.3.1, 2.3.3.5). Catalysed by citrate synthase: gltA (P9301_01811).
  Citrate <=> cis-Aconitate. Citrate <=> cis-Aconitate + H2O (R01325, EC 4.2.1.3). Catalysed by aconitate hydratase 2 / 2-methylisocitrate dehydratase: acnB (P9301_18911).
  cis-Aconitate <=> Isocitrate. Isocitrate <=> cis-Aconitate + H2O (R01900, EC 4.2.1.3). Catalysed by aconitate hydratase 2 / 2-methylisocitrate dehydratase: acnB.
  L-Glutamate => L-Glutamine. ATP + L-Glutamate + Ammonia <=> ADP + Orthophosphate + L-Glutamine (R00253, EC 6.3.1.2). Catalysed by glutamine synthetase: glnA (P9301_09391).
  L-Glutamine + 2-Oxoglutarate => L-Glutamate. 2 L-Glutamate + 2 Oxidized ferredoxin <=> L-Glutamine + 2-Oxoglutarate + 2 Reduced ferredoxin + 2 H+ (R00021, EC 1.4.7.1). Catalysed by glutamate synthase (ferredoxin): gltB (P9301_17041).
  Acetate => Acetyl-CoA. ATP + Acetate + CoA <=> AMP + Diphosphate + Acetyl-CoA (R00235, EC 6.2.1.1). Catalysed by acetyl-CoA synthetase: acs (P9301_06451).
  4-Hydroxy-2-oxoglutarate <=> Pyruvate + Glyoxylate (R00470, EC 4.1.3.42). Catalysed by 2-dehydro-3-deoxyphosphogluconate aldolase / (4S)-4-hydroxy-2-oxoglutarate aldolase: eda (P9301_02471).
  N-Formylderivatives => Formate. 10-Formyltetrahydrofolate + H2O <=> Formate + Tetrahydrofolate (R00944, EC 3.5.1.10). Catalysed by formyltetrahydrofolate deformylase: purU (P9301_18931).

## Modules complete in this genome
  Glycine cleavage system (M00621)
